alpha-Linolenic acid metabolism in Clostridiales bacterium CIM:MAG 701 (metagenomic species pangenome msp_0461)
Subsystem of Gut microbiome atlas model msp_0461, a genome-scale metabolic model of Clostridiales bacterium CIM:MAG 701 (metagenomic species pangenome msp_0461). It holds 7 reactions.
The model file names no subsystems; reactions are grouped by the subsystem or pathway that their identifiers have in BiGG, VMH, KEGG or MetaCyc, so a group may be only a fragment of its pathway.

- ATP + CoA + H+ + OPC-8:0 => PPi + AMP + OPC8-CoA in the cytosol. rxn07677 (EC 6.2.1.-), no gene assigned.
- H2O + trans-2-Enoyl-OPC8-CoA => 3-Hydroxy-OPC8-CoA in the cytosol. rxn07679 (EC 4.2.1.17, 4.2.1.74), no gene assigned.
- NADH + H+ + 3-Oxo-OPC8-CoA => NAD + 3-Hydroxy-OPC8-CoA in the cytosol. rxn07680 (EC 1.1.1.35, 1.1.1.211), no gene assigned.
- H2O + trans-2-Enoyl-OPC6-CoA => 3-Hydroxy-OPC6-CoA in the cytosol. rxn07683 (EC 4.2.1.17, 4.2.1.74), no gene assigned.
- NADH + H+ + 3-Oxo-OPC6-CoA => NAD + 3-Hydroxy-OPC6-CoA in the cytosol. rxn07684 (EC 1.1.1.35, 1.1.1.211), no gene assigned.
- H2O + trans-2-Enoyl-OPC4-CoA => 3-Hydroxy-OPC4-CoA in the cytosol. rxn07687 (EC 4.2.1.17, 4.2.1.74), no gene assigned.
- NADH + H+ + 3-Oxo-OPC4-CoA => NAD + 3-Hydroxy-OPC4-CoA in the cytosol. rxn07688 (EC 1.1.1.35, 1.1.1.211), no gene assigned.